Tyrosine metabolism in Secundilactobacillus paracollinoides
Subsystem of Lactobacillus paracollinoides strain TMW 1.1979 (Tjmoutinho/Lactobacillus), a genome-scale metabolic model of Secundilactobacillus paracollinoides. It holds 3 reactions and 12 genes.
The model file names no subsystems; reactions are grouped by the subsystem or pathway that their identifiers have in BiGG, VMH, KEGG or MetaCyc, so a group may be only a fragment of its pathway.

1. S-Adenosyl-L-methionine:tyramine N-methyltransferase (rxn01717_c), EC 2.1.1.27
   S-Adenosyl-L-methionine + Tyramine ⇌ S-Adenosyl-homocysteine + H+ + N-Methyltyramine  (cytosol)
   Genes: 240427_._19_._peg_._1557

2. 4-Hydroxyphenylpyruvate:oxygen oxidoreductase (decarboxylating) (rxn00033_c), EC 1.2.3.13
   O2 + 2 p-hydroxyphenylpyruvate ⇌ 2 CO2 + 2 4-Hydroxyphenylacetate  (cytosol)
   Genes: 240427_._19_._peg_._1854 or 240427_._19_._peg_._856 or 240427_._19_._peg_._992

3. 3,4-Dihydroxyphenylethyleneglycol:NAD+ oxidoreductase (rxn03333_c), EC 1.1.1.1
   NAD + 3,4-Dihydroxyphenylethyleneglycol ⇌ NADH + H+ + 3,4-Dihydroxymandelaldehyde  (cytosol)
   Genes: 240427_._19_._peg_._1039 or 240427_._19_._peg_._1050 or 240427_._19_._peg_._1461 or 240427_._19_._peg_._2103 or 240427_._19_._peg_._2458 or 240427_._19_._peg_._2524 or 240427_._19_._peg_._2747 or 240427_._19_._peg_._747